One subsystem of Model Exported from COBRA Toolbox (hongzhonglu/yeast_GEM_multi_omics_analysis), a genome-scale metabolic model of Saccharomyces cerevisiae S288C: 13 reactions and 17 genes.

1. acetyl-CoA synthetase
   acetate + ATP + CoA -> acetyl-CoA + AMP + diphosphate  (cytoplasm)
   Genes: ACS1 or ACS2

2. acetyl-CoA synthetase nuclear
   acetate + ATP + CoA -> acetyl-CoA + AMP + diphosphate  (cytoplasm)
   Genes: ACS2

3. homocitrate synthase
   2-oxoglutarate + acetyl-CoA + H2O -> CoA + H+ + homocitrate  (cytoplasm)
   Genes: LYS21 or LYS20
   Note: MetaNetX ID curated (PR #220)

4. aldehyde dehydrogenase (acetylaldehyde, NADP)
   acetaldehyde + H2O + NADP(+) -> acetate + 2 H+ + NADPH  (cytoplasm)
   Genes: ALD5 or ALD4

5. acetyl-CoA synthetase
   acetate + ATP + CoA -> acetyl-CoA + AMP + diphosphate  (cytoplasm)
   Genes: ACS1

6. homocitrate synthase
   2-oxoglutarate + acetyl-CoA + H2O -> CoA + H+ + homocitrate  (cytoplasm)
   Genes: LYS21 or LYS20
   Note: MetaNetX ID curated (PR #220)

7. hydroxyacylglutathione hydrolase
   (R)-S-lactoylglutathione + H2O -> (R)-lactate + glutathione + H+  (cytoplasm)
   Genes: GLO2

8. (R)-lactate:ferricytochrome-c 2-oxidoreductase
   (R)-lactate + 2 ferricytochrome c -> 2 ferrocytochrome c + pyruvate  (cytoplasm)
   Genes: (DLD1 and CYC7) or (DLD1 and CYC1) or (CYC7 and DLD3) or (DLD3 and CYC1)
   Note: MetaNetX ID curated (PR #220)

9. pyruvate carboxylase
   ATP + bicarbonate + pyruvate -> ADP + H+ + oxaloacetate + phosphate  (cytoplasm)
   Genes: PYC2 or PYC1

10. L-lactaldehyde:NADP+ 1-oxidoreductase
   H+ + methylglyoxal + NADPH -> (S)-lactaldehyde + NADP(+)  (cytoplasm)
   Genes: GRE3 or GRE2

11. malic enzyme (NAD)
   (S)-malate + NAD -> CO2 + NADH + pyruvate  (cytoplasm)
   Genes: MAE1

12. (R)-2-hydroxyglutarate:pyruvate oxidoreductase
   pyruvate + 2-hydroxyglutarate -> (R)-lactate + 2-oxoglutarate  (cytoplasm)
   Genes: DLD2 or DLD3

13. malic enzyme (NADP)
   (S)-malate + NADP(+) -> CO2 + NADPH + pyruvate  (cytoplasm)
   Genes: MAE1

Subsystem: Pyruvate metabolism